Pathway: Ribosome - Shewanella baltica OS223
KEGG pathway sbp03010
Organism: Shewanella baltica OS223 (Prokaryotes > Bacteria > other Gammaproteobacteria > Shewanella)
The steps and any description are KEGG's general ones. This genome's genes are matched to them by orthology.
Class: Genetic Information Processing > Translation

[Genes]
Sbal223_2066: ribosomal protein S1 [K02945]
Sbal223_2902: ribosomal protein S2 [K02967]
Sbal223_4050: ribosomal protein S3 [K02982]
Sbal223_4032: ribosomal protein S4 [K02986]
Sbal223_4039: ribosomal protein S5 [K02988]
Sbal223_0732: ribosomal protein S6 [K02990]
Sbal223_4060: ribosomal protein S7 [K02992]
Sbal223_4042: ribosomal protein S8 [K02994]
Sbal223_0724: ribosomal protein S9 [K02996]
Sbal223_4057: ribosomal protein S10 [K02946]
Sbal223_4033: ribosomal protein S11 [K02948]
Sbal223_4061: ribosomal protein S12 [K02950]
Sbal223_4034: ribosomal protein S13 [K02952]
Sbal223_4043: ribosomal protein S14 [K02954]
Sbal223_1131: ribosomal protein S15 [K02956]
Sbal223_3103: ribosomal protein S16 [K02959]
Sbal223_4047: ribosomal protein S17 [K02961]
Sbal223_0734: ribosomal protein S18 [K02963]
Sbal223_4052: ribosomal protein S19 [K02965]
Sbal223_3238: ribosomal protein S20 [K02968]
Sbal223_3166: ribosomal protein S21 [K02970]
Sbal223_4066: ribosomal protein L1 [K02863]
Sbal223_4053: ribosomal protein L2 [K02886]
Sbal223_4056: ribosomal protein L3 [K02906]
Sbal223_4055: ribosomal protein L4/L1e [K02926]
Sbal223_4044: ribosomal protein L5 [K02931]
Sbal223_4041: ribosomal protein L6 [K02933]
Sbal223_4064: ribosomal protein L7/L12 [K02935]
Sbal223_0735: ribosomal protein L9 [K02939]
Sbal223_4065: ribosomal protein L10 [K02864]
Sbal223_4067: ribosomal protein L11 [K02867]
Sbal223_0723: ribosomal protein L13 [K02871]
Sbal223_4046: ribosomal protein L14 [K02874]
Sbal223_4037: ribosomal protein L15 [K02876]
Sbal223_4049: ribosomal protein L16 [K02878]
Sbal223_4030: ribosomal protein L17 [K02879]
Sbal223_4040: ribosomal protein L18 [K02881]
Sbal223_3100: ribosomal protein L19 [K02884]
Sbal223_2187: ribosomal protein L20 [K02887]
Sbal223_3323: ribosomal protein L21 [K02888]
Sbal223_4051: ribosomal protein L22 [K02890]
Sbal223_4054: Ribosomal protein L25/L23 [K02892]
Sbal223_4045: ribosomal protein L24 [K02895]
Sbal223_2392: ribosomal protein L25 [K02897]
Sbal223_3322: ribosomal protein L27 [K02899]
Sbal223_0403: ribosomal protein L28 [K02902]
Sbal223_4048: ribosomal protein L29 [K02904]
Sbal223_4038: ribosomal protein L30 [K02907]
Sbal223_0501: ribosomal protein L31 [K02909]
Sbal223_2652: ribosomal protein L32 [K02911]
Sbal223_0404: ribosomal protein L33 [K02913]
Sbal223_4328: ribosomal protein L34 [K02914]
Sbal223_2186: ribosomal protein L35 [K02916]
Sbal223_4035: ribosomal protein L36 [K02919]
Sbal223_R0011: 16S ribosomal RNA [K01977]
Sbal223_R0028: 16S ribosomal RNA [K01977]
Sbal223_R0014: 16S ribosomal RNA [K01977]
Sbal223_R0023: 16S ribosomal RNA [K01977]
Sbal223_R0034: 16S ribosomal RNA [K01977]
Sbal223_R0004: 16S ribosomal RNA [K01977]
Sbal223_R0031: 16S ribosomal RNA [K01977]
Sbal223_R0001: 16S ribosomal RNA [K01977]
Sbal223_R0007: 16S ribosomal RNA [K01977]
Sbal223_R0017: 16S ribosomal RNA [K01977]
Sbal223_R0008: 23S ribosomal RNA [K01980]
Sbal223_R0012: 23S ribosomal RNA [K01980]
Sbal223_R0005: 23S ribosomal RNA [K01980]
Sbal223_R0015: 23S ribosomal RNA [K01980]
Sbal223_R0030: 23S ribosomal RNA [K01980]
Sbal223_R0022: 23S ribosomal RNA [K01980]
Sbal223_R0033: 23S ribosomal RNA [K01980]
Sbal223_R0027: 23S ribosomal RNA [K01980]
Sbal223_R0002: 23S ribosomal RNA [K01980]
Sbal223_R0018: 23S ribosomal RNA [K01980]
Sbal223_R0003: 5S ribosomal RNA [K01985]
Sbal223_R0016: 5S ribosomal RNA [K01985]
Sbal223_R0009: 5S ribosomal RNA [K01985]
Sbal223_R0032: 5S ribosomal RNA [K01985]
Sbal223_R0029: 5S ribosomal RNA [K01985]
Sbal223_R0006: 5S ribosomal RNA [K01985]
Sbal223_R0013: 5S ribosomal RNA [K01985]
Sbal223_R0019: 5S ribosomal RNA [K01985]
Sbal223_R0021: 5S ribosomal RNA [K01985]
Sbal223_R0026: 5S ribosomal RNA [K01985]
Sbal223_R0010: 5S ribosomal RNA [K01985]
